KBase model GCF_000196615.1: beta-Alanine metabolism
Organism: Erwinia billingiae Eb661
5 reactions and 8 genes.
The model file names no subsystems; reactions are grouped by the subsystem or pathway that their identifiers have in BiGG, VMH, KEGG or MetaCyc, so a group may be only a fragment of its pathway.

1. 3-Oxopropanoate:NAD+ oxidoreductase (decarboxylating, CoA-acetylating) (rxn00501_c0), EC 1.2.1.18, 1.2.1.27
   NAD + CoA + 3-Oxopropanoate <=> NADH + CO2 + Acetyl-CoA  (cytosol)
   Genes: EBC_RS23025
   KEGG R00705

2. 3-Hydroxypropionyl-CoA hydro-lyase (rxn02181_c0), EC 4.2.1.116, 4.2.1.17
   3-Hydroxypropanoyl-CoA <=> H2O + Acrylyl-CoA  (cytosol)
   Genes: fadJ [EBC_RS17390] and fadB [EBC_RS02670]
   KEGG R03045

3. L-aspartate 1-carboxy-lyase (beta-alanine-forming) (rxn00346_c0), EC 4.1.1.11, 4.1.1.15
   L-Aspartate + H+ => CO2 + beta-Alanine  (cytosol)
   Genes: panD [EBC_RS05550]
   KEGG R00489

4. 3-aminopropanal:NAD+ oxidoreductase (rxn00653_c0), EC 1.2.1.-, 1.2.1.19, 1.2.1.3
   NADH + 2 H+ + beta-Alanine <=> H2O + NAD + 3-Aminopropanal  (cytosol)
   Genes: EBC_RS15905 and exaC [EBC_RS14800] and EBC_RS12480
   KEGG R00904

5. (R)-Pantoate:beta-alanine ligase (AMP-forming) (rxn01791_c0), EC 6.3.2.1
   ATP + beta-Alanine + Pantoate => PPi + AMP + 2 H+ + PAN  (cytosol)
   Genes: panC [EBC_RS05555]
   KEGG R02473

Genes: EBC_RS23025, fadJ, fadB, panD, EBC_RS15905, exaC, EBC_RS12480, panC